A KEGG organism pathway
Organism: Listeria monocytogenes FSL R2-561 (Prokaryotes > Bacteria > Bacilli > Listeria)
Derived from the reference map by orthology, which does not show that the pathway is active here.

## Reactions
- Phenylpyruvate <=> L-Phenylalanine. L-Phenylalanine + 2-Oxoglutarate <=> Phenylpyruvate + L-Glutamate (R00694, EC 2.6.1.1, 2.6.1.9). Catalysed by aspartate aminotransferase: LMKG_00438; histidinol-phosphate aminotransferase: LMKG_00409.
- D-Phenylalanine <=> Phenylpyruvate. D-Phenylalanine + 2-Oxoglutarate <=> Phenylpyruvate + D-Glutamate (R01582, EC 2.6.1.21). Catalysed by D-alanine transaminase: LMKG_00581.
- 2-Phenylacetamide => Phenylacetic acid. 2-Phenylacetamide + H2O <=> Phenylacetic acid + Ammonia (R02540, EC 3.5.1.4). Catalysed by amidase: LMKG_02903, LMKG_02448.

The pathway described above: Phenylalanine metabolism - Listeria monocytogenes FSL R2-561
KEGG pathway lmg00360
Class: Metabolism > Amino acid metabolism
